# Cardiolipin Biosynthesis CL(i-12:0/i-17:0/i-16:0/i-22:0) (SMP0052873, PW053781)

Organism: Homo sapiens
Category: Disease

## Summary
Cardiolipin (CL) is an important component of the inner mitochondrial membrane where it constitutes about 20% of the total lipid composition. It is essential for the optimal function of numerous enzymes that are involved in mitochondrial energy metabolism. (Wikipedia) Cardiolipin biosynthesis occurs mainly in the mitochondria, but there also exists an alternative synthesis route for CDP-diacylglycerol that takes place in the endoplasmic reticulum. This second route may supplement this pathway. All membrane-localized enzymes are coloured dark green in the image. First, dihydroxyacetone phosphate (or glycerone phosphate) from glycolysis is used by the cytosolic enzyme glycerol-3-phosphate dehydrogenase [NAD(+)] to synthesize sn-glycerol 3-phosphate. Second, the mitochondrial outer membrane enzyme glycerol-3-phosphate acyltransferase esterifies an acyl-group to the sn-1 position of sn-glycerol 3-phosphate to form 1-acyl-sn-glycerol 3-phosphate (lysophosphatidic acid or LPA). Third, the enzyme 1-acyl-sn-glycerol-3-phosphate acyltransferase converts LPA into phosphatidic acid (PA or 1,2-diacyl-sn-glycerol 3-phosphate) by esterifying an acyl-group to the sn-2 position of the glycerol backbone. PA is then transferred to the inner mitochondrial membrane to continue cardiolipin synthesis. Fourth, magnesium-dependent phosphatidate cytidylyltransferase catalyzes the conversion of PA into CDP-diacylglycerol. Fifth, CDP-diacylglycerol--glycerol-3-phosphate 3-phosphatidyltransferase synthesizes phosphatidylglycerophosphate (PGP). Sixth, phosphatidylglycerophosphatase and protein-tyrosine phosphatase dephosphorylates PGP to form phosphatidylglycerol (PG). Last, cardiolipin synthase catalyzes the synthesis of cardiolipin by transferring a phosphatidyl group from a second CDP-diacylglycerol to PG. It requires a divalent metal cation cofactor. Newly synthesized cardiolipins undergo remodeling, a process carried out by the enzyme tafazzin. A mutated tafazzin gene disrupts this post-synthetic remodeling and causes Barth syndrome (BTHS), an X-linked human disease (PMID: 16973164). BTHS patients seem to lack acyl specificity and consequently, many potential cardiolipin species can exist (PMID: 16226238).

## Proteins
Phosphatidate cytidylyltransferase 2 (CDS2, O95674); Cardiolipin synthase (CRLS1, Q9UJA2); CDP-diacylglycerol--glycerol-3-phosphate 3-phosphatidyltransferase, mitochondrial (PGS1, Q32NB8); Glycerol-3-phosphate acyltransferase 1, mitochondrial (GPAM, Q9HCL2); Glycerol-3-phosphate dehydrogenase [NAD(+)], cytoplasmic (GPD1, P21695); Phosphatidylglycerophosphatase and protein-tyrosine phosphatase 1 (PTPMT1, Q8WUK0); 1-acyl-sn-glycerol-3-phosphate acyltransferase epsilon (AGPAT5, Q9NUQ2)

## Metabolites
CDP-DG(i-12:0/i-17:0); CDP-DG(i-16:0/i-22:0); CL(i-12:0/i-17:0/i-16:0/i-22:0); Coenzyme A; Cytidine monophosphate; Cytidine triphosphate; Dihydroxyacetone phosphate; Glycerol 3-phosphate; Hydrogen Ion; Isododecanoyl-CoA; Isoheptadecanoyl-CoA; LPA(i-12:0/0:0); NAD; NADH; PA(i-12:0/i-17:0); PG(i-12:0/i-17:0); PGP(i-12:0/i-17:0); Phosphate; Pyrophosphate; Water

## Steps
1. NADH + Dihydroxyacetone phosphate + Hydrogen Ion => NAD + Glycerol 3-phosphate; catalyst: Glycerol-3-phosphate dehydrogenase [NAD(+)], cytoplasmic (GPD1)
2. Isododecanoyl-CoA + Glycerol 3-phosphate => Coenzyme A + LPA(i-12:0/0:0); catalyst: Glycerol-3-phosphate acyltransferase 1, mitochondrial (GPAM)
3. LPA(i-12:0/0:0) + Isoheptadecanoyl-CoA => Coenzyme A + PA(i-12:0/i-17:0); catalyst: 1-acyl-sn-glycerol-3-phosphate acyltransferase epsilon (AGPAT5)
4. Cytidine triphosphate + PA(i-12:0/i-17:0) => CDP-DG(i-12:0/i-17:0) + Pyrophosphate; catalyst: Phosphatidate cytidylyltransferase 2 (CDS2); EC 2.7.7.41
5. CDP-DG(i-12:0/i-17:0) + Glycerol 3-phosphate => Cytidine monophosphate + PGP(i-12:0/i-17:0); catalyst: CDP-diacylglycerol--glycerol-3-phosphate 3-phosphatidyltransferase, mitochondrial (PGS1); EC 2.7.8.5
6. PGP(i-12:0/i-17:0) + Water => PG(i-12:0/i-17:0) + Phosphate; catalyst: Phosphatidylglycerophosphatase and protein-tyrosine phosphatase 1 (PTPMT1)
7. CDP-DG(i-16:0/i-22:0) + PG(i-12:0/i-17:0) => Cytidine monophosphate + CL(i-12:0/i-17:0/i-16:0/i-22:0); catalyst: Cardiolipin synthase (CRLS1)

## Linked pathways
Glycolysis via Dihydroxyacetone phosphate

## References
PMID 16678169, PMID 21173190, PMID 22409430, PMID 18238778, PMID 16460752, PMID 24549054, PMID 7772607, PMID 14702039, PMID 17974005